Pathway: Integrated stress response (ISR) signaling pathway - Corynebacterium diphtheriae BH8
KEGG pathway cdb04156
Organism: Corynebacterium diphtheriae BH8 (Prokaryotes > Bacteria > Actinomycetota > Corynebacterium)
Genes are placed on KEGG's reference pathway by orthology. The organism may not use every step.
Class: Cellular Processes > Cell growth and death

## Genes
CDBH8_t017: tRNA-Met [K14230]
CDBH8_t019: tRNA-Met [K14230]
CDBH8_t039: tRNA-Met [K14230]
dnaK (CDBH8_2084): molecular chaperone DnaK [K04043]
groEL1 (CDBH8_0529): chaperonin GroEL [K04077; EC 5.6.1.7]
groEL2 (CDBH8_1987): chaperonin GroEL [K04077; EC 5.6.1.7]
